De Novo Triacylglycerol Biosynthesis TG(a-25:0/17:0/i-21:0) (SMP0103469, PW104509)

Organism: Mus musculus
Category: Metabolic

Summary
A triglyceride (TG, triacylglycerol, TAG, or triacylglyceride) is an ester derived from glycerol and three fatty acids. Triglycerides are the main constituents of body fat in humans and other animals, as well as vegetable fat. They are also present in the blood to enable the bidirectional transference of adipose fat and blood glucose from the liver, and are a major component of human skin oils (Wikipedia). De novo biosynthesis of triglycerides is also known as the phosphatidic acid pathway, and it is mainly associated with the liver and adipose tissue. All membrane-localized enzymes are coloured dark green in the image. First, dihydroxyacetone phosphate (or glycerone phosphate) from glycolysis is used by the cytosolic enzyme glycerol-3-phosphate dehydrogenase [NAD(+)] to synthesize sn-glycerol 3-phosphate. Second, the mitochondrial outer membrane enzyme glycerol-3-phosphate acyltransferase esterifies an acyl-group to the sn-1 position of sn-glycerol 3-phosphate to form 1-acyl-sn-glycerol 3-phosphate (lysophosphatidic acid or LPA). The next three steps are localized to the endoplasmic reticulum membrane. The enzyme 1-acyl-sn-glycerol-3-phosphate acyltransferase converts LPA into phosphatidic acid (1,2-diacyl-sn-glycerol 3-phosphate) by esterifying an acyl-group to the sn-2 position of the glycerol backbone. Next, magnesium-dependent phosphatidate phosphatase catalyzes the conversion of phosphatidic acid into diacylglycerol. Last, the enzyme diacylglycerol O-acyltransferase synthesizes triacylglycerol from diacylglycerol and a fatty acyl-CoA.

Reactions and transport
1. NADH + Dihydroxyacetone phosphate + Hydrogen Ion => NAD + Glycerol 3-phosphate; catalyst: Glycerol-3-phosphate dehydrogenase [NAD(+)], cytoplasmic (Gpd1)
2. Anteisopentacosanoyl-CoA + Glycerol 3-phosphate => Coenzyme A + LPA(a-25:0/0:0); catalyst: Glycerol-3-phosphate acyltransferase 1, mitochondrial (Gpam)
3. Transport: LPA(a-25:0/0:0) [Mitochondrial Outer Membrane] => LPA(a-25:0/0:0) [Endoplasmic Reticulum Membrane]
4. LPA(a-25:0/0:0) + Heptadecanoyl-CoA => Coenzyme A + PA(a-25:0/17:0); catalyst: 1-acyl-sn-glycerol-3-phosphate acyltransferase beta (Agpat2)
5. Water + PA(a-25:0/17:0) => DG(a-25:0/17:0/0:0) + Phosphate; catalyst: Phosphatidate phosphatase LPIN1 (Lpin1)
6. DG(a-25:0/17:0/0:0) + Isoheneicosanoyl-CoA => Coenzyme A + TG(a-25:0/17:0/i-21:0); catalyst: Diacylglycerol O-acyltransferase 1 (Dgat1)

Linked pathways
Glycolysis via Dihydroxyacetone phosphate

Proteins
Diacylglycerol O-acyltransferase 1 (Dgat1, Q9Z2A7); Glycerol-3-phosphate acyltransferase 1, mitochondrial (Gpam, Q61586); Phosphatidate phosphatase LPIN1 (Lpin1, Q91ZP3); 1-acyl-sn-glycerol-3-phosphate acyltransferase beta (Agpat2, Q8K3K7); Glycerol-3-phosphate dehydrogenase [NAD(+)], cytoplasmic (Gpd1, P13707)

Metabolites
Anteisopentacosanoyl-CoA; Coenzyme A; DG(a-25:0/17:0/0:0); Dihydroxyacetone phosphate; Glycerol 3-phosphate; Heptadecanoyl-CoA; Hydrogen Ion; Isoheneicosanoyl-CoA; LPA(a-25:0/0:0); NAD; NADH; PA(a-25:0/17:0); Phosphate; TG(a-25:0/17:0/i-21:0); Water